One subsystem of Actinobacillus_5 (cgj-tang/MAMBO_MCMC_run), a genome-scale metabolic model of an organism or community that the file does not name: 10 reactions and 9 genes.
The model file names no subsystems; reactions are grouped by the subsystem or pathway that their identifiers have in BiGG, VMH, KEGG or MetaCyc, so a group may be only a fragment of its pathway.

1. L-Histidinol-phosphate phosphohydrolase, EC 3.1.3.15
   H2O + L-histidinol-phosphate => Phosphate + H+ + L-Histidinol  (cytosol_0)
   Genes: kb|g.2152.peg.1947

2. L-Histidinol:NAD+ oxidoreductase, EC 1.1.1.23
   NAD + L-Histidinol <=> NADH + H+ + L-Histidinal  (cytosol_0)
   Genes: kb|g.2152.peg.1023

3. L-Histidinal:NAD+ oxidoreductase, EC 1.1.1.23
   H2O + NAD + L-Histidinal => NADH + 2 H+ + L-Histidine  (cytosol_0)
   Genes: kb|g.2152.peg.1023

4. 5-Amino-2-oxopentanoate:2-oxoglutarate aminotransferase, EC 2.6.1.9
   2-Oxoglutarate + L-histidinol-phosphate <=> L-Glutamate + imidazole acetol-phosphate  (cytosol_0)
   Genes: ((kb|g.2152.peg.1576) or (kb|g.2152.peg.1996)) and (kb|g.2152.peg.1996)

5. 1-(5-Phospho-D-ribosyl)-ATP:pyrophosphate phosphoribosyl-transferase, EC 2.4.2.17
   ATP + PRPP => PPi + Phosphoribosyl-ATP  (cytosol_0)
   Genes: kb|g.2152.peg.1214

6. Phosphoribosyl-ATP pyrophosphohydrolase, EC 3.6.1.31
   H2O + Phosphoribosyl-ATP => PPi + Phosphoribosyl-AMP  (cytosol_0)
   Genes: (kb|g.2152.peg.1538) and (kb|g.2152.peg.1538)

7. 1-(5-phospho-D-ribosyl)-AMP 1,6-hydrolase, EC 3.5.4.19
   H2O + Phosphoribosyl-AMP <=> phosphoribosylformiminoaicar-phosphate  (cytosol_0)
   Genes: (kb|g.2152.peg.1538) and (kb|g.2152.peg.1538)

8. N-(5'-Phospho-D-ribosylformimino)-5-amino-1-, EC 5.3.1.16
   phosphoribosylformiminoaicar-phosphate <=> phosphoribulosylformimino-AICAR-phosphate  (cytosol_0)
   Genes: kb|g.2152.peg.1223

9. Imidazole-glycerol-3-phosphate synthase, EC 2.4.2.-, 4.1.3.-, 4.3.2.10
   L-Glutamine + phosphoribulosylformimino-AICAR-phosphate => L-Glutamate + H+ + D-erythro-imidazol-glycerol-phosphate + AICAR  (cytosol_0)
   Genes: (kb|g.2152.peg.1379) and (kb|g.2152.peg.1089)

10. D-erythro-1-(Imidazol-4-yl)glycerol 3-phosphate hydro-lyase, EC 4.2.1.19
   D-erythro-imidazol-glycerol-phosphate => H2O + imidazole acetol-phosphate  (cytosol_0)
   Genes: kb|g.2152.peg.1947

Genes: kb|g.2152.peg.1947, kb|g.2152.peg.1538, kb|g.2152.peg.1223, kb|g.2152.peg.1576, kb|g.2152.peg.1996, kb|g.2152.peg.1023, kb|g.2152.peg.1214, kb|g.2152.peg.1379, kb|g.2152.peg.1089

Subsystem: Histidine metabolism